1423.0 (lanl/friendlyNets): Exchange and demand reactions
Organism: Bacillus subtilis
115 reactions.

Boundary reactions, extracellular space, both ways: H+; Fumarate; Nitrite; Succinate; L-methionine R-oxide; Pb; ARSENOBETAINE; PPi; Salicin; L-Proline; Na+; Cd2+; LACT; Cbl; D-Gulitol; GLUM; D-Fructose; Ca2+; Cu2+; Glycerol-3-phosphate; L-Arabinose; D-Mannitol; chromate; Cys-Gly; (R)-3-Hydroxybutanoate; GLCN; NH3; Sorbitol; L-Arginine; Ornithine; hexanesulfonate; Maltose; Glycerol; Phosphate; GABA; L-Methionine; Citrate; Choline sulfate; Zn2+; Choline; fe3; D-Glucose; Deoxycytidine; Sucrose; ethanesulfonate; Dulcose; 2-keto-3-deoxygluconate; Xylose; Ferrichrome; D-Methionine; L-Aspartate; N-Acetyl-D-glucosamine; Butyro-betaine; Gly-Cys; Ursin; Glucuronate; XAN; Allantoin; Riboflavin; D-Galacturonate; Heme; Galactose; Cytosine; L-Glutamine; Glycine; L-Malate; D-Mannose; Fe2+; L-Lactate; Isethionate; butanesulfonate; BET; K+; L-Tryptophan; Formate; D-Glucarate; Phosphonate; Mn2+; Co2+; L-Methionine S-oxide; 2-Oxoglutarate; Hg2+; Aminoethanol; D-Malate; Nitrate; TRHL; L-Glutamate; D-Ribose; HYXN; crotonobetaine; Sulfoacetate; Mg; Sulfate; BIOT; Vitamin B12; methanesulfonate; Uracil; Thiamin; CELB; L-Inositol; L-Cystine; Calomide; Ala-Ala; N-Acetylmuramate; Arsenite; H2O; O2; CO2; Enterobactin; Fe-enterochlin.
Boundary reactions, cytosol, leaves the system: S-Adenosyl-4-methylthio-2-oxobutanoate; Biomass; glycogen(n-1).
Boundary reactions, extracellular space, enters the system: Cl-; 1,2-Diacyl-sn-glycerol dioctadecanoyl.